One subsystem of Parageobacillus_toebii_MAG_03_testmultiplegenomes (TheMEMOLab/SalmonMicrobialGenomeAtlas_SMGA), a genome-scale metabolic model of Parageobacillus toebii: 4 reactions and 6 genes.
The model file names no subsystems; reactions are grouped by the subsystem or pathway that their identifiers have in BiGG, VMH, KEGG or MetaCyc, so a group may be only a fragment of its pathway.

1. maltose glucohydrolase, EC 3.2.1.20
   H2O + Maltose => 2 D-Glucose  (cytosol)
   Genes: Parageobacillus_toebii_MAG_03__testmultiplegenomes.RAST.CDS.22

2. alpha alpha Trehalose 6 phosphate phosphoglucohydrolase, EC 3.2.1.122, 3.2.1.93
   H2O + Alpha,alpha'-Trehalose 6-phosphate <=> D-Glucose + D-Glucose 6-phosphate  (cytosol)
   Genes: Parageobacillus_toebii_MAG_03__testmultiplegenomes.RAST.CDS.1472 or Parageobacillus_toebii_MAG_03__testmultiplegenomes.RAST.CDS.1452

3. Maltose phosphate 1 beta D glucosyltransferase, EC 2.4.1.8
   Phosphate + Maltose <=> D-Glucose + Beta D Glucose 1 phosphate  (cytosol)
   Genes: Parageobacillus_toebii_MAG_03__testmultiplegenomes.RAST.CDS.2818

4. ATP alpha D glucose 1 phosphate adenylyltransferase, EC 2.7.7.27
   ATP + D-Glucose 1-phosphate => Diphosphate + ADPglucose  (cytosol)
   Genes: Parageobacillus_toebii_MAG_03__testmultiplegenomes.RAST.CDS.2815 and Parageobacillus_toebii_MAG_03__testmultiplegenomes.RAST.CDS.2816

Genes: Parageobacillus_toebii_MAG_03__testmultiplegenomes.RAST.CDS.22, Parageobacillus_toebii_MAG_03__testmultiplegenomes.RAST.CDS.1472, Parageobacillus_toebii_MAG_03__testmultiplegenomes.RAST.CDS.1452, Parageobacillus_toebii_MAG_03__testmultiplegenomes.RAST.CDS.2815, Parageobacillus_toebii_MAG_03__testmultiplegenomes.RAST.CDS.2816, Parageobacillus_toebii_MAG_03__testmultiplegenomes.RAST.CDS.2818

Subsystem: Starch and sucrose metabolism